One subsystem of AGORA2 Clostridium difficile CD196, a genome-scale metabolic model of Clostridium difficile CD196, version 2.01: 11 reactions and 20 genes.

1. Carbamoyl-Phosphate Synthase (Glutamine-Hydrolysing), EC 6.3.5.5
   2 ATP + L-glutamine + H2O + Bicarbonate -> 2 ADP + Carbamoyl phosphate + L-glutamate + 2 H+ + phosphate  (cytosol)
   Genes: 645462.3.3547_1.peg or 645462.3.3548_4.peg or 645462.3.3549_1.peg or 645462.3.3550_4.peg

2. aspartate carbamoyltransferase, EC 2.1.3.2
   L-aspartate + Carbamoyl phosphate -> N-Carbamoyl-L-aspartate + H+ + phosphate  (cytosol)
   Genes: 645462.3.199_5.peg

3. Dihydroorotase, EC 3.5.2.3
   (S)-dihydroorotate + H2O <-> N-Carbamoyl-L-aspartate + H+  (cytosol)
   Genes: 645462.3.1451_6.peg

4. CTP Synthase (Glutamine), EC 6.3.4.2
   ATP + L-glutamine + H2O + UTP -> ADP + CTP + L-glutamate + 2 H+ + phosphate  (cytosol)

5. (S)-Dihydroorotateoxygen oxidoreductase, EC 1.3.3.1
   (S)-dihydroorotate + O2 -> Hydrogen peroxide + Orotate  (cytosol)
   Genes: (645462.11.peg.2060 or 645462.11.peg.3181) or (645462.11.peg.202 and 645462.11.peg.203)

6. Orotidine-5-phosphate pyrophosphate phosphoribosyltransferase, EC 2.4.2.10
   Orotate + 5-Phospho-alpha-D-ribose 1-diphosphate -> Orotidine 5-phosphate + Diphosphate  (cytosol)
   Genes: 645462.3.202_13.peg

7. Orotidine-5-Phosphate Decarboxylase, EC 4.1.1.23
   H+ + Orotidine 5-phosphate -> CO2 + UMP  (cytosol)
   Genes: 645462.3.3551_14.peg

8. Uridine Kinase (ATP:Uridine), EC 2.7.1.213, 2.7.1.48
   ATP + Uridine -> ADP + H+ + UMP  (cytosol)
   Genes: 645462.11.peg.521

9. uridine kinase (GTP:Uridine), EC 2.7.1.48
   GTP + Uridine -> GDP + H+ + UMP  (cytosol)
   Genes: 645462.11.peg.521

10. uridine kinase (ITP:Uridine), EC 2.7.1.48
   ITP(3-) + Uridine -> H+ + IDP(3-) + UMP  (cytosol)
   Genes: 645462.11.peg.521

11. yUMP synthetase, EC 4.2.1.70
   alpha-D-Ribose 5-phosphate + uracil <-> H2O + Pseudouridine 5-phosphate  (cytosol)
   Genes: ((645462.11.peg.116 or 645462.11.peg.1812) and 645462.11.peg.1236) or ((645462.11.peg.408 or 645462.11.peg.406) and 645462.11.peg.2591 and 645462.11.peg.2032)

Subsystem: Pyrimidine synthesis